One subsystem of AGORA2 Acinetobacter lwoffii CIP 70 31, a genome-scale metabolic model of Acinetobacter lwoffii CIP 70 31, version 2.01: 19 reactions and 7 genes.

reaction | equation | compartment | EC | gene rule | PMID
alpha-amino acid:NAD+ oxidoreductase (deaminating) | alpha-Amino acid + H2O + NAD+ <-> 2-Oxocarboxylate + NADH + Ammonium | cytosol | - | WP_004279649.1 | -
Hydrolysis of L-alanyl-L-aspartate | L-alanyl-L-aspartate + H2O <-> L-alanine + L-aspartate | cytosol | 3.4.11.23 | (map [WP_004645609.1] or WP_004278735.1 or F924_RS09520 or F924_RS07525) or F924_RS04680 or F924_RS07940 | -
Hydrolysis of L-alanyl-L-glutamine | L-alanyl-L-glutamine + H2O <-> L-alanine + L-glutamine | cytosol | 3.4.11.23 | (map [WP_004645609.1] or WP_004278735.1 or F924_RS09520 or F924_RS07525) or F924_RS04680 or F924_RS07940 | -
Hydrolysis of L-alanyl-L-glutamate | L-alanyl-L-glutamate + H2O <-> L-alanine + L-glutamate | cytosol | 3.4.11.23 | (F924_RS07525 or F924_RS09520 or WP_004278735.1 or map [WP_004645609.1]) or F924_RS04680 or F924_RS07940 | -
Hydrolysis of L-alanylglycine | L-alanylglycine + H2O <-> L-alanine + Glycine | cytosol | 3.4.11.23 | (F924_RS07525 or map [WP_004645609.1] or WP_004278735.1 or F924_RS09520) or F924_RS04680 or F924_RS07940 | -
Hydrolysis of L-alanyl-L-histidine | L-alanyl-L-histidine + H2O <-> L-alanine + L-histidine | cytosol | 3.4.11.23 | (F924_RS07525 or F924_RS09520 or map [WP_004645609.1] or WP_004278735.1) or F924_RS04680 or F924_RS07940 | -
Hydrolysis of L-alanyl-L-leucine | L-alanyl-L-leucine + H2O <-> L-alanine + L-leucine | cytosol | 3.4.11.23 | (F924_RS07525 or WP_004278735.1 or map [WP_004645609.1] or F924_RS09520) or F924_RS04680 or F924_RS07940 | -
Hydrolysis of L-alanyl-L-threonine | L-alanyl-L-threonine + H2O <-> L-alanine + L-threonine | cytosol | 3.4.11.23 | (F924_RS07525 or F924_RS09520 or map [WP_004645609.1] or WP_004278735.1) or F924_RS04680 or F924_RS07940 | -
Hydrolysis of L-methionyl-L-alanine | H2O + L-methionyl-L-alanine <-> L-alanine + L-methionine | cytosol | 3.4.11.23 | (F924_RS07525 or WP_004278735.1 or map [WP_004645609.1] or F924_RS09520) or F924_RS04680 or F924_RS07940 | -
Hydrolysis of Glycyl-L-methionine | Glycyl-L-methionine + H2O <-> Glycine + L-methionine | cytosol | 3.4.11.23 | (F924_RS07525 or F924_RS09520 or map [WP_004645609.1] or WP_004278735.1) or F924_RS04680 or F924_RS07940 | -
Hydrolysis of Glycyl-L-asparagine | Glycyl-L-asparagine + H2O <-> L-asparagine + Glycine | cytosol | 3.4.11.23 | (WP_004278735.1 or map [WP_004645609.1] or F924_RS09520 or F924_RS07525) or F924_RS04680 or F924_RS07940 | -
Hydrolysis of Glycyl-L-aspartate | Glycyl-L-aspartate + H2O <-> L-aspartate + Glycine | cytosol | 3.4.11.23 | (F924_RS07525 or WP_004278735.1 or map [WP_004645609.1] or F924_RS09520) or F924_RS04680 or F924_RS07940 | -
Hydrolysis of Glycyl-L-glutamine | Glycyl-L-glutamine + H2O <-> L-glutamine + Glycine | cytosol | 3.4.11.23 | (F924_RS07525 or map [WP_004645609.1] or WP_004278735.1 or F924_RS09520) or F924_RS04680 or F924_RS07940 | -
Hydrolysis of Glycyl-L-glutamate | Glycyl-L-glutamate + H2O <-> L-glutamate + Glycine | cytosol | 3.4.11.23 | (F924_RS09520 or map [WP_004645609.1] or WP_004278735.1 or F924_RS07525) or F924_RS04680 or F924_RS07940 | -
Hydrolysis of Glycylleucine | Glycylleucine + H2O <-> Glycine + L-leucine | cytosol | 3.4.11.2 | (WP_004278735.1 or map [WP_004645609.1] or F924_RS09520 or F924_RS07525) or F924_RS04680 or F924_RS07940 | -
Hydrolysis of Glycylphenylalanine | Glycylphenylalanine + H2O <-> Glycine + L-phenylalanine | cytosol | 3.4.11.2 | (F924_RS07525 or map [WP_004645609.1] or WP_004278735.1 or F924_RS09520) or F924_RS04680 or F924_RS07940 | -
Hydrolysis of Prolylglycine | Glycylproline + H2O <-> Glycine + L-proline | cytosol | 3.4.13.18 | (F924_RS07525 or map [WP_004645609.1] or WP_004278735.1 or F924_RS09520) or F924_RS04680 or F924_RS07940 | -
Hydrolysis of Glycyl-L-tyrosine | Glycyl-L-tyrosine + H2O <-> Glycine + L-tyrosine | cytosol | 3.4.11.23 | (WP_004278735.1 or map [WP_004645609.1] or F924_RS09520 or F924_RS07525) or F924_RS04680 or F924_RS07940 | -
Gly-Cys aminopeptidase | Gly-Cys + H2O -> L-cysteine + Glycine | cytosol | - | (WP_004278735.1 or map [WP_004645609.1] or F924_RS09520 or F924_RS07525) or F924_RS04680 or F924_RS07940 | -

Genes: WP_004279649.1, map, WP_004278735.1, F924_RS09520, F924_RS07525, F924_RS04680, F924_RS07940

Subsystem: Peptide metabolism